A KEGG organism pathway
Organism: Borreliella afzelii HLJ01 (Prokaryotes > Bacteria > Spirochaetota > Borreliella)
Genes are placed on KEGG's reference pathway by orthology. The organism may not use every step.

Reaction sequence 1:
1) Glycerone phosphate <=> D-Glyceraldehyde 3-phosphate. D-Glyceraldehyde 3-phosphate <=> Glycerone phosphate (R01015, EC 5.3.1.1). Catalysed by triosephosphate isomerase (TIM): tpiA (BafHLJ01_0057).
2) D-Glyceraldehyde 3-phosphate <=> 3-Phospho-D-glyceroyl phosphate. D-Glyceraldehyde 3-phosphate + Orthophosphate + NAD+ <=> 3-Phospho-D-glyceroyl phosphate + NADH + H+ (R01061, EC 1.2.1.12). Catalysed by glyceraldehyde 3-phosphate dehydrogenase (phosphorylating): gap (BafHLJ01_0059).
3) 3-Phospho-D-glyceroyl phosphate <=> 3-Phospho-D-glycerate. ATP + 3-Phospho-D-glycerate <=> ADP + 3-Phospho-D-glyceroyl phosphate (R01512, EC 2.7.2.3). Catalysed by phosphoglycerate kinase: pgk (BafHLJ01_0058).
4) 3-Phospho-D-glycerate <=> 2-Phospho-D-glycerate. 2-Phospho-D-glycerate <=> 3-Phospho-D-glycerate (R01518, EC 5.4.2.11). Catalysed by 2,3-bisphosphoglycerate-dependent phosphoglycerate mutase: gpmA (BafHLJ01_0726).
5) 2-Phospho-D-glycerate <=> Phosphoenolpyruvate. 2-Phospho-D-glycerate <=> Phosphoenolpyruvate + H2O (R00658, EC 4.2.1.11). Catalysed by enolase 1/2/3: eno (BafHLJ01_0367).
6) Phosphoenolpyruvate => Pyruvate. ATP + Pyruvate <=> ADP + Phosphoenolpyruvate (R00200, EC 2.7.1.40). Catalysed by pyruvate kinase: pyk (BafHLJ01_0381).

Reaction sequence 2 (genes listed for only part of it):
1) L-Methionine => S-Adenosyl-L-methionine. Orthophosphate + Diphosphate + S-Adenosyl-L-methionine <=> ATP + L-Methionine + H2O (R00177, EC 2.5.1.6). Catalysed by S-adenosylmethionine synthetase: metK (BafHLJ01_0407).
2) S-Adenosyl-L-methionine => S-Adenosyl-L-homocysteine. Reaction R10404. No gene is listed for this step.
3) S-Adenosyl-L-homocysteine => S-Ribosyl-L-homocysteine. S-Adenosyl-L-homocysteine + H2O <=> S-Ribosyl-L-homocysteine + Adenine (R00194, EC 3.2.2.9). Catalysed by adenosylhomocysteine nucleosidase: pfs-1 (BafHLJ01_0406), pfs-2 (BafHLJ01_0644).
4) S-Ribosyl-L-homocysteine => L-Homocysteine. S-Ribosyl-L-homocysteine <=> (S)-4,5-Dihydroxypentane-2,3-dione + L-Homocysteine (R01291, EC 4.4.1.21). Catalysed by S-ribosylhomocysteine lyase: BafHLJ01_0408.
5) L-Homocysteine => L-Cystathionine. Reaction R10305. No gene is listed for this step.
6) L-Cystathionine => L-Cysteine. Reaction R01001. No gene is listed for this step.

Reaction sequence 3 (genes listed for only part of it):
1) D-Ribulose 5-phosphate + Formaldehyde <=> D-arabino-Hex-3-ulose 6-phosphate. Reaction R05338. No gene is listed for this step.
2) D-arabino-Hex-3-ulose 6-phosphate <=> D-Fructose 6-phosphate. Reaction R05339. No gene is listed for this step.
3) D-Fructose 6-phosphate <=> D-Fructose 1,6-bisphosphate. ATP + D-Fructose 6-phosphate <=> ADP + D-Fructose 1,6-bisphosphate (R00756, EC 2.7.1.11). Catalysed by 6-phosphofructokinase 1: pfk (BafHLJ01_0798).
4) D-Fructose 1,6-bisphosphate <=> D-Glyceraldehyde 3-phosphate. D-Fructose 1,6-bisphosphate <=> Glycerone phosphate + D-Glyceraldehyde 3-phosphate (R01068, EC 4.1.2.13). Catalysed by fructose-bisphosphate aldolase, class II: fba (BafHLJ01_0487).

Further reactions:
Carbamoyl phosphate + L-Ornithine => L-Citrulline. Carbamoyl phosphate + L-Ornithine <=> Orthophosphate + L-Citrulline (R01398, EC 2.1.3.3). Catalysed by ornithine carbamoyltransferase: arcB (BafHLJ01_0930).
D-Ribulose 5-phosphate <=> D-Ribose 5-phosphate. D-Ribose 5-phosphate <=> D-Ribulose 5-phosphate (R01056, EC 5.3.1.6). Catalysed by ribose 5-phosphate isomerase A: rpi (BafHLJ01_0725).
D-Ribose 5-phosphate => 5-Phospho-alpha-D-ribose 1-diphosphate. ATP + D-Ribose 5-phosphate <=> AMP + 5-Phospho-alpha-D-ribose 1-diphosphate (R01049, EC 2.7.6.1). Catalysed by ribose-phosphate pyrophosphokinase: prs (BafHLJ01_0592).
Glycine <=> L-Serine. 5,10-Methylenetetrahydrofolate + Glycine + H2O <=> Tetrahydrofolate + L-Serine (R00945, EC 2.1.2.1). Catalysed by glycine hydroxymethyltransferase: glyA (BafHLJ01_0657).

Name of this pathway: Biosynthesis of amino acids - Borreliella afzelii HLJ01
KEGG pathway bafh01230
Class: Pathway map

Modules complete in this genome:
Glycolysis, core module involving three-carbon compounds (M00002)
PRPP biosynthesis, ribose-5P => PRPP (M00005)
